One subsystem of SRR9220135.asm1 (Gibbons-Lab/2021_microbiome_course_data), a genome-scale metabolic model of an organism or community that the file does not name: 208 reactions and 244 genes.
The model file names no subsystems; reactions are grouped by the subsystem or pathway that their identifiers have in BiGG, VMH, KEGG or MetaCyc, so a group may be only a fragment of its pathway.

- (S)-Propane-1,2-diol [extracellular space] ⇌ (S)-Propane-1,2-diol [cytosol]. S-Propane-1,2-diol facilitated transport, encoded by k141_7_29.
- H+ + L-Lactaldehyde + NADH ⇌ (S)-Propane-1,2-diol + NAD+ in the cytosol. Lacaldehyde reductase (S-propane-1,2-diol forming) (EC 1.1.1.77), encoded by k141_253_15 or k141_300_77.
- 3-Hydroxypropanal + H+ + NADPH ⇌ 1,3-Propanediol + NADP+ in the cytosol. 1,3-propanediol dehydrogenase, encoded by k141_136_23.
- 2-Dehydro-D-gluconate + H+ + NADH → D-Gluconate + NAD+ in the cytosol. 2-dehydro-D-gluconate reductase (NADH), encoded by k141_107_20.
- D-Gluconate + NAD+ ⇌ 5-Dehydro-D-gluconate + H+ + NADH in the cytosol. 5-keto-D-gluconate 5-reductase, encoded by k141_300_31 or k141_72_120.
- 5-Dehydro-D-gluconate + H+ + NADPH → D-Gluconate + NADP+ in the cytosol. 5-dehydro-D-gluconate reductase (EC 1.1.1.69), encoded by k141_72_120.
- ATP + D-Gluconate → 6-Phospho-D-gluconate + ADP + H+ in the cytosol. Gluconokinase (EC 2.7.1.12), encoded by k141_220_97 or k141_72_122.
- 6-Phospho-D-gluconate + H2O → D-Gluconate + Phosphate in the cytosol. Phosphogluconate phosphatase, encoded by k141_29_32 or k141_72_34.
- 5-Dehydro-D-gluconate + H+ + NADH ⇌ L-Idonate + NAD+ in the cytosol. L-idonate 5-dehydrogenase (EC 1.1.1.264, 1.1.1.366), no gene assigned.
- 2-Dehydro-D-gluconate + H+ + NADPH → D-Gluconate + NADP+ in the cytosol. 2-dehydro-D-gluconate reductase (NADPH) (EC 1.1.1.215), encoded by k141_107_20.
- 2-Hydroxyhepta-2-4-dienedioate + H2O → 2,4-Dihydroxyhept-2-enedioate in the cytosol. 2hh24dd hydratase, encoded by k141_253_9.
- 2,4-Dihydroxyhept-2-enedioate → Pyruvate + Succinic semialdehyde in the cytosol. 2,4-dihydroxyhept-2-ene-1,7-dioic acid aldolase (EC 4.1.2.52), encoded by k141_106_60.
- 2-Dehydro-3-deoxy-D-galactonate 6-phosphate ⇌ Glyceraldehyde 3-phosphate + Pyruvate in the cytosol. 2-dehydro-3-deoxy-6-phosphogalactonate aldolase (EC 4.1.2.21, 4.1.2.55), encoded by k141_219_16.
- Glyceraldehyde 3-phosphate + H2O → D-Glyceraldehyde + Phosphate in the cytosol. Glyceraldehyde-3-phosphate phosphatase, encoded by k141_115_35.
- D-Glyceraldehyde + H+ + NADH ⇌ Glycerol + NAD+ in the cytosol. Alcohol dehydrogenase (glycerol) (EC 1.1.1.21, 1.1.1.72), encoded by k141_136_23 or k141_162_22 or k141_165_10 or k141_197_1 or k141_246_11 or k141_246_13 or k141_253_15 or k141_303_24.
- Glycerol + NAD+ → Dihydroxyacetone + H+ + NADH in the cytosol. Glycerol dehydrogenase (EC 1.1.1.6), encoded by k141_211_28 or k141_220_168 or k141_7_51.
- Dihydroxyacetone + Phosphoenolpyruvate → Dihydroxyacetone phosphate + Pyruvate in the cytosol. Dihydroxyacetone phosphotransferase (EC 2.7.1.121), encoded by (k141_268_15 and k141_268_16) or (k141_268_15 and k141_268_16 and k141_284_14) or (k141_268_15 and k141_268_16 and k141_268_17 and k141_284_13 and k141_284_14).
- Dihydroxyacetone phosphate + H2O → Dihydroxyacetone + Phosphate in the cytosol. Alkaline phosphatase (EC 3.1.3.1, 3.1.3.2), encoded by k141_253_35 or k141_72_34.
- L-Fuculose 1-phosphate ⇌ Dihydroxyacetone phosphate + L-Lactaldehyde in the cytosol. L-fuculose 1-phosphate aldolase (EC 4.1.2.17), encoded by k141_300_76 or k141_47_6 or k141_72_80.
- Glycerol 3-phosphate + NADP+ ⇌ Dihydroxyacetone phosphate + H+ + NADPH in the cytosol. Glycerol-3-phosphate dehydrogenase (NADP) (EC 1.1.1.94), encoded by k141_302_55.
- L-Rhamnulose 1-phosphate ⇌ Dihydroxyacetone phosphate + L-Lactaldehyde in the cytosol. Rhamnulose-1-phosphate aldolase (EC 4.1.2.19), encoded by k141_7_3 or k141_7_5.
- D-Tagatose 1,6-biphosphate ⇌ Dihydroxyacetone phosphate + Glyceraldehyde 3-phosphate in the cytosol. Tagatose-bisphosphate aldolase (EC 4.1.2.40), encoded by k141_91_41 or (k141_162_13 and k141_229_2) or (k141_162_13 and k141_91_34) or (k141_229_2 and k141_229_3) or (k141_91_34 and k141_91_41).
- H2O + L-Lactaldehyde + NAD+ → 2 H+ + L-Lactate + NADH in the cytosol. Lactaldehyde dehydrogenase (EC 1.2.1.22), encoded by k141_113_12 or k141_145_9 or k141_246_13 or k141_281_51.
- H+ + L-Lactaldehyde + NADPH → (S)-Propane-1,2-diol + NADP+ in the cytosol. Lacaldehyde reductase (S-propane-1,2-diol forming), encoded by k141_202_5.
- Methylisocitrate ⇌ Pyruvate + Succinate in the cytosol. Methylisocitrate lyase (EC 4.1.3.30), encoded by k141_45_13.
- 3-Methylbutanoic acid + Succinyl-CoA ⇌ Isovaleryl-CoA + Succinate in the cytosol. 3-oxoacid CoA-transferase (Succinyl-CoA: 3-methylbutanoate), encoded by k141_134_4.
- FAD + Isovaleryl-CoA ⇌ 3-Methylbut-2-enoyl-CoA + FADH2 in the cytosol. 3-Methylbutanoyl-CoA:(acceptor) 2,3-oxidoreductase (EC 1.3.8.4, 1.3.8.7, 1.3.99.10), encoded by k141_308_72.
- Propanoyl-CoA + Succinate → Propionate (n-C3:0) + Succinyl-CoA in the cytosol. Propanoyl-CoA: succinate CoA-transferase (EC 2.8.3.1), encoded by k141_134_4.
- ATP + CoA + Propionate (n-C3:0) → ADP + Phosphate + Propanoyl-CoA in the cytosol. Acetate-CoA ligase (ADP-forming) (EC 6.2.1.13), encoded by k141_47_135.
- H2O + Oxaloacetate + Propanoyl-CoA → 2-Methylcitrate + CoA + H+ in the cytosol. 2-methylcitrate synthase (EC 2.3.3.5), encoded by k141_214_35.
- 2-Methylcitrate → Cis-2-Methylaconitate + H2O in the cytosol. 2-methylcitrate dehydratase (EC 4.2.1.79), no gene assigned.
- Cis-2-Methylaconitate + H2O ⇌ Methylisocitrate in the cytosol. 2-methylisocitrate dehydratase (EC 4.2.1.99), encoded by k141_164_110 or k141_281_22 or k141_285_19.
- NADP+ + Propanoyl-CoA ⇌ H+ + NADPH + Propenoyl-CoA in the cytosol. Propanoyl-CoA:NADP+ 2-oxidoreductase (EC 1.3.1.-, 1.3.1.84), encoded by k141_162_22.
- Phosphate + Propanoyl-CoA → CoA + Propanoyl phosphate in the cytosol. Phosphate acetyltransferase (EC 2.3.1.222, 2.3.1.8), encoded by k141_113_4 or k141_151_4 or k141_73_5.
- ADP + Propanoyl phosphate ⇌ ATP + Propionate (n-C3:0) in the cytosol. Propionate kinase (EC 2.7.2.15), encoded by k141_113_9 or k141_115_202 or k141_73_4 or k141_91_20.
- Succinyl-CoA → (S)-Methylmalonyl-CoA in the cytosol. Methylmalonyl-CoA mutase, encoded by k141_134_7.
- H+ + (S)-Methylmalonyl-CoA → CO2 + Propanoyl-CoA in the cytosol. Methylmalonyl-CoA decarboxylase (EC 4.1.1.41, 4.1.1.9), encoded by k141_134_5.
- (R)-Methylmalonyl-CoA ⇌ (S)-Methylmalonyl-CoA in the cytosol. Methylmalonyl-CoA epimerase (EC 5.1.99.1), no gene assigned.
- Succinyl-CoA → (R)-Methylmalonyl-CoA in the cytosol. Methylmalonyl-CoA mutase (EC 5.4.99.2), encoded by k141_134_7.
- ATP + Glycerol → ADP + Glycerol 3-phosphate + H+ in the cytosol. Glycerol kinase (EC 2.7.1.30), encoded by k141_300_73 or k141_72_122 or k141_7_28.
- Glycerol 3-phosphate + H2O → Glycerol + Phosphate in the cytosol. Glycerol-3-phosphatase (EC 3.1.3.2, 3.1.3.21), encoded by k141_164_57 or k141_278_29 or k141_73_1.
- 3-hydroxycinnamic acid + H+ + NADH + O2 → 2,3-dihydroxicinnamic acid + H2O + NAD+ in the cytosol. 3-hydroxycinnamate hydroxylase (EC 1.14.13.127), encoded by k141_253_6.
- 2,3-dihydroxicinnamic acid + O2 → H+ + 2-hydroxy-6-ketononatrienedioate in the cytosol. 2,3-dihydroxycinnamate 1,2-dioxygenase (EC 1.13.11.16), encoded by k141_253_7.
- H2O + 2-hydroxy-6-ketononatrienedioate → Fumarate + H+ + 2-Oxopent-4-enoate in the cytosol. 2-hydroxy-6-ketononotrienedioate hydrolase (EC 3.7.1.14), encoded by k141_253_8.
- H2O + 2-Oxopent-4-enoate → 4-Hydroxy-2-oxopentanoate in the cytosol. 2-oxopent-4-enoate hydratase (EC 4.2.1.80), encoded by k141_253_9.
- 4-Hydroxy-2-oxopentanoate → Acetaldehyde + Pyruvate in the cytosol. 4-hydroxy-2-oxopentanoate aldolase (EC 4.1.2.n4, 4.1.3.39), encoded by k141_253_11.
- Acetaldehyde + H2O + NAD+ → Acetate + 2 H+ + NADH in the cytosol. Aldehyde dehydrogenase (acetaldehyde, NAD) (EC 1.2.1.3, 1.2.1.5), encoded by k141_113_12 or k141_115_54 or k141_246_13 or k141_281_51 or k141_284_43 or k141_72_4.
- Acetaldehyde + H2O + NADP+ → Acetate + 2 H+ + NADPH in the cytosol. Aldehyde dehydrogenase (acetaldehyde, NADP) (EC 1.2.1.-, 1.2.1.4, 1.2.1.5), encoded by k141_113_12 or k141_136_17 or k141_136_23 or k141_202_5 or k141_246_13 or k141_265_15 or k141_281_51.
- 3-(3-hydroxy-phenyl)propionate + H+ + NADH + O2 → 3-(2,3-Dihydroxyphenyl)propanoate + H2O + NAD+ in the cytosol. 3-(3-hydroxy-phenyl)propionate hydroxylase (EC 1.14.13.127), encoded by k141_253_6.
- 3-(2,3-Dihydroxyphenyl)propanoate + O2 → H+ + 2-Hydroxy-6-oxonona-2,4-diene-1,9-dioate in the cytosol. 2,3-dihydroxypheylpropionate 1,2-dioxygenase (EC 1.13.11.16), encoded by k141_253_7.
- H2O + 2-Hydroxy-6-oxonona-2,4-diene-1,9-dioate → H+ + 2-Oxopent-4-enoate + Succinate in the cytosol. 2-hydroxy-6-ketonona-2,4-dienedioic acid hydrolase (EC 3.7.1.14), encoded by k141_253_8.
- 1,4-alpha-D-glucan → Maltohexaose in the cytosol. Alpha-amylase, encoded by k141_115_228.
- Maltose + Maltohexaose → D-Glucose + Maltoheptaose in the cytosol. Amylomaltase (maltohexaose) (EC 2.4.1.25), encoded by k141_220_74.
- D-Glucose ⇌ D-Fructose in the cytosol. Xylose isomerase (EC 5.3.1.5), encoded by k141_107_34.
- ATP + D-Fructose → ADP + D-Fructose 6-phosphate + H+ in the cytosol. Hexokinase (D-fructose:ATP) (EC 2.7.1.1, 2.7.1.4), encoded by k141_115_80 or k141_162_17 or k141_253_46 or k141_304_6.
- Allulose 6-phosphate ⇌ D-Fructose 6-phosphate in the cytosol. Allulose 6-phosphate epimerase (EC 5.1.3.-), encoded by k141_47_116.
- D-Fructose 6-phosphate + H2O → D-Fructose + Phosphate in the cytosol. D-fructose 6-phosphate phosphatase, encoded by k141_106_106 or k141_164_57 or k141_219_12 or k141_72_34 or k141_99_58.
- D-Mannitol 1-phosphate + NAD+ ⇌ D-Fructose 6-phosphate + H+ + NADH in the cytosol. Mannitol-1-phosphate 5-dehydrogenase (EC 1.1.1.17), encoded by k141_246_4.
- D-Mannose 6-phosphate ⇌ D-Fructose 6-phosphate in the cytosol. Mannose-6-phosphate isomerase (EC 5.3.1.8), encoded by k141_203_44 or k141_210_2.
- NAD+ + D-Sorbitol 6-phosphate ⇌ D-Fructose 6-phosphate + H+ + NADH in the cytosol. Sorbitol-6-phosphate dehydrogenase (EC 1.1.1.140), encoded by k141_72_44.
- H2O + Maltoheptaose → D-Glucose + Maltohexaose in the cytosol. Maltodextrin glucosidase (maltoheptaose) (EC 3.2.1.20), encoded by k141_164_61 or k141_232_12 or k141_279_13.
- H2O + Maltohexaose → D-Glucose + Maltopentaose in the cytosol. Maltodextrin glucosidase (maltohexaose) (EC 3.2.1.20), encoded by k141_164_61 or k141_232_12 or k141_279_13.
- Maltose + Maltopentaose → D-Glucose + Maltohexaose in the cytosol. Amylomaltase (maltopentaose) (EC 2.4.1.25), encoded by k141_220_74.
- Maltohexaose + Phosphate ⇌ D-Glucose 1-phosphate + Maltopentaose in the cytosol. Maltodextrin phosphorylase (maltohexaose) (EC 2.4.1.1), encoded by k141_220_75.
- Maltopentaose + Phosphate ⇌ D-Glucose 1-phosphate + Maltotetraose in the cytosol. Maltodextrin phosphorylase (maltopentaose) (EC 2.4.1.1), encoded by k141_220_75.
- Maltoheptaose + Phosphate ⇌ D-Glucose 1-phosphate + Maltohexaose in the cytosol. Maltodextrin phosphorylase (maltoheptaose) (EC 2.4.1.1), encoded by k141_220_75.
- D-Glucose 1-phosphate ⇌ D-Glucose 6-phosphate in the cytosol. Phosphoglucomutase (EC 5.4.2.2, 5.4.2.5, 5.4.2.8), encoded by k141_203_45 or k141_220_169 or k141_278_42 or k141_281_63 or k141_302_51 or k141_69_47 or k141_72_34.
- D-Glucose 6-phosphate + UDPglucose → H+ + Alpha,alpha'-Trehalose 6-phosphate + UDP in the cytosol. Alpha,alpha-trehalose-phosphate synthase (UDP-forming) (EC 2.4.1.15), encoded by k141_115_201.
- H2O + Alpha,alpha'-Trehalose 6-phosphate → D-Glucose 6-phosphate + D-Glucose in the cytosol. Trehalose-6-phosphate hydrolase (EC 3.2.1.122, 3.2.1.93), encoded by k141_232_12.
- H2O + Alpha,alpha'-Trehalose 6-phosphate → Phosphate + Trehalose in the cytosol. Trehalose-phosphatase (EC 3.1.3.12), encoded by k141_115_201 or k141_115_202 or k141_281_62 or k141_91_20.
- Trehalose ⇌ Maltose in the cytosol. Maltose trehalose isomerase (EC 5.4.99.16), encoded by k141_232_12 or k141_246_34.
- Maltose + Maltotriose → D-Glucose + Maltotetraose in the cytosol. Amylomaltase (maltotriose) (EC 2.4.1.25), encoded by k141_220_74.
- Maltose + Maltotetraose → D-Glucose + Maltopentaose in the cytosol. Amylomaltase (maltotetraose) (EC 2.4.1.25), encoded by k141_220_74.
- H2O + Maltopentaose → D-Glucose + Maltotetraose in the cytosol. Maltodextrin glucosidase (maltopentaose) (EC 3.2.1.20, 3.2.1.74), encoded by k141_164_61 or k141_232_12 or k141_279_13.
- H2O + Maltotetraose → D-Glucose + Maltotriose in the cytosol. Maltodextrin glucosidase (maltotetraose), encoded by k141_164_61 or k141_232_12 or k141_279_13.
- H2O + Maltotriose → D-Glucose + Maltose in the cytosol. Maltodextrin glucosidase (maltotriose) (EC 3.2.1.20), encoded by k141_164_61 or k141_232_12 or k141_279_13.
- H2O + Trehalose → 2 D-Glucose in the cytosol. Alpha,alpha-trehalase (EC 3.2.1.28), encoded by k141_144_3 or k141_268_18.
- Phosphate + Trehalose → D-Glucose 1-phosphate + D-Glucose in the cytosol. TREP, encoded by k141_281_62.
- Alpha-D-Galactose 1-phosphate + UDPglucose ⇌ D-Glucose 1-phosphate + UDPgalactose in the cytosol. UDPglucose--hexose-1-phosphate uridylyltransferase (EC 2.7.7.12), encoded by k141_164_124.
- UDPglucose ⇌ UDPgalactose in the cytosol. UDPglucose 4-epimerase (EC 5.1.3.2), encoded by k141_164_123 or k141_203_52 or k141_302_45.
- 1,4-alpha-D-glucan → Maltohexaose in the periplasm. Alpha-amylase (periplasm), encoded by k141_246_34.
- Arbutin 6-phosphate + H2O → D-Glucose 6-phosphate + Hydroquinone in the cytosol. Arbutin 6-phosphate glucohydrolase (EC 3.2.1.86), encoded by k141_115_42 or k141_118_24 or k141_134_24 or k141_72_55 or (k141_115_42 and k141_134_24).
- N-acetylmuramate 6-phosphate + H2O → N-Acetyl-D-glucosamine 6-phosphate + D-Lactate in the cytosol. N-acetylmuramate 6-phosphate hydrolase (EC 4.2.1.126), encoded by k141_284_25.
- N-Acetyl-D-glucosamine 6-phosphate + H2O → Acetate + D-Glucosamine 6-phosphate in the cytosol. N-acetylglucosamine-6-phosphate deacetylase (EC 3.5.1.25), encoded by k141_278_31 or k141_91_39.
- D-Glucosamine 6-phosphate + H2O → D-Fructose 6-phosphate + Ammonium in the cytosol. Glucosamine-6-phosphate deaminase (EC 3.5.99.6), encoded by k141_278_32 or k141_69_76.
- N-Acetyl-D-mannosamine 6-phosphate ⇌ N-Acetyl-D-glucosamine 6-phosphate in the cytosol. N-acetylmannosamine 6-phosphate epimerase (EC 5.1.3.9), encoded by k141_69_5.
- N-Acetylneuraminate → N-Acetyl-D-mannosamine + Pyruvate in the cytosol. N-Acetylneuraminate lyase (EC 4.1.3.3), encoded by k141_69_3.
- N-Acetyl-D-mannosamine + ATP → N-Acetyl-D-mannosamine 6-phosphate + ADP + H+ in the cytosol. N-acetyl-D-mannosamine kinase (EC 2.7.1.60), encoded by k141_69_6.
- Adenosine + H2O → Adenine + D-Ribose in the cytosol. Adenosine hydrolase (EC 3.2.2.1, 3.2.2.7, 3.2.2.8), encoded by k141_278_15 or k141_308_81.
- ATP + D-Ribose → ADP + H+ + Alpha-D-Ribose 5-phosphate in the cytosol. Ribokinase (EC 2.7.1.15), encoded by k141_228_26 or k141_86_6.
- Alpha-D-Ribose 1-phosphate ⇌ Alpha-D-Ribose 5-phosphate in the cytosol. Phosphopentomutase (EC 5.4.2.2, 5.4.2.7), encoded by k141_160_29 or k141_203_45 or k141_220_37 or k141_69_47.
- H2O + Alpha-D-Ribose 5-phosphate → Phosphate + D-Ribose in the cytosol. Ribose 5-phosphate phosphatase, encoded by k141_106_106 or k141_164_57 or k141_219_12 or k141_278_29 or k141_72_34.
- Butanol + NAD+ ⇌ Butanal + H+ + NADH in the cytosol. Alcohol dehydrogenase (butanol) (EC 1.1.1.-), encoded by k141_197_1 or k141_246_11.
- Butanal + H2O + NAD+ → Butyrate (n-C4:0) + 2 H+ + NADH in the cytosol. Aldehyde dehydrogenase (butanal, NAD), encoded by k141_281_51.
- Acetyl-CoA + Butyrate (n-C4:0) → Acetate + Butanoyl-CoA in the cytosol. Acetyl-CoA:butyrate-CoA transferase (EC 2.8.3.8), encoded by k141_106_31 and k141_106_32.
- H2O + NAD+ + Phenylacetaldehyde ⇌ 2 H+ + NADH + Phenylacetic acid in the cytosol. Aldehyde dehydrogenase (phenylacetaldehyde, NAD) (EC 1.2.1.39, 1.2.1.5), encoded by k141_113_12 or k141_145_33 or k141_246_13 or k141_281_51.
- H2O + NADP+ + Propanal → 2 H+ + NADPH + Propionate (n-C3:0) in the cytosol. Aldehyde dehydrogenase (propanal, NADP), encoded by k141_136_23 or k141_202_5 or k141_246_13.
- D-Allose + ATP → ADP + D-Allose 6-phosphate + H+ in the cytosol. Allose kinase (EC 2.7.1.55), encoded by k141_47_117.
- D-Allose 6-phosphate ⇌ Allulose 6-phosphate in the cytosol. Allose 6-phosphate isomerase (EC 5.3.1.6), encoded by k141_47_110.
- Allantoate + 2 H2O + 2 H+ → CO2 + 2 Ammonium + (-)-Ureidoglycolate in the cytosol. Allantoate amidohydrolase (EC 3.5.3.9), encoded by k141_128_17 or k141_128_18.
- D-Altronate → 2-Dehydro-3-deoxy-D-gluconate + H2O in the cytosol. Altronate hydrolase (EC 4.2.1.7), encoded by k141_239_7.
- 2-Dehydro-3-deoxy-D-gluconate + ATP → 2-Dehydro-3-deoxy-D-gluconate 6-phosphate + ADP + H+ in the cytosol. 2-dehydro-3-deoxygluconokinase (EC 2.7.1.178, 2.7.1.45), encoded by k141_275_3 or k141_304_6 or k141_86_6.
- D Arabinose ⇌ D-Ribulose in the cytosol. L-fucose isomerase (EC 5.3.1.3), encoded by k141_300_74.
- L-Arabinose ⇌ L-Ribulose in the cytosol. L-arabinose isomerase (EC 5.3.1.4, 5.3.1.5), encoded by k141_308_49.
- ATP + L-Ribulose → ADP + H+ + L-Ribulose 5-phosphate in the cytosol. L-ribulokinase (L-ribulose) (EC 2.7.1.16), encoded by k141_300_73 or k141_308_48.
- L-Ribulose 5-phosphate ⇌ D-Xylulose 5-phosphate in the cytosol. L-ribulose-phosphate 4-epimerase (EC 5.1.3.4), encoded by k141_220_43 or k141_246_22 or k141_308_50 or k141_47_6.
- L-ascorbate-6-phosphate + H2O → 3-keto-L-gulonate-6-phosphate + H+ in the cytosol. L-ascorbate 6-phosphate lactonase (EC 3.1.1.-), encoded by k141_47_12.
- 3-keto-L-gulonate-6-phosphate + H+ → CO2 + L-Xylulose 5-phosphate in the cytosol. 3-keto-L-gulonate 6-phosphate decarboxylase (EC 4.1.1.85), encoded by k141_246_24 or k141_47_8.
- L-Xylulose 5-phosphate → L-Ribulose 5-phosphate in the cytosol. L-xylulose 5-phosphate 3-epimerase (EC 5.-.-.-, 5.1.3.22), encoded by k141_246_23 or k141_47_7.
- 6-Phospho-beta-D-glucosyl-(1,4)-D-glucose + H2O → D-Glucose 6-phosphate + D-Glucose in the cytosol. 6-phospho-beta-glucosidase, encoded by k141_115_42 or k141_118_24 or k141_134_24 or k141_72_55.
- Cyclic diguanosine monophosphate + H2O → 5-Phosphoguanylyl(3->5)guanosine + H+ in the cytosol. 3,5-cyclic-nucleotide phosphodiesterase, encoded by k141_106_30 or k141_115_138 or k141_151_46 or k141_165_21 or k141_203_11 or k141_281_32 or k141_304_5 or k141_304_9 or k141_92_13.
- Trans-Cinnamate + H+ + NADH + O2 → Cis-3-(3-carboxyethenyl)-3,5-cyclohexadiene-1,2-diol + NAD+ in the cytosol. Cinnamate dioxygenase (EC 1.14.12.19), encoded by k141_303_17 and k141_303_18 and k141_303_19 and k141_303_21.
- Cis-3-(3-carboxyethenyl)-3,5-cyclohexadiene-1,2-diol + NAD+ → 2,3-dihydroxicinnamic acid + H+ + NADH in the cytosol. 2,3-dihydroxycinnamate dehydrogenase (EC 1.3.1.87), encoded by k141_303_20.
- Cytidine + H2O → Cytosine + D-Ribose in the cytosol. Cytidine hydrolase (EC 3.2.2.3, 3.2.2.8), encoded by k141_216_30 or k141_278_15 or k141_308_81.
- 2,3-diaminopropionate + H2O + H+ → 2 Ammonium + Pyruvate in the cytosol. 2,3-diaminopropionate amonnia lyase (EC 4.3.1.15), no gene assigned.
- Diacetylchitobiose-6-phosphate + H2O → N-Acetyl-D-glucosamine 6-phosphate + N-Acetyl-D-glucosamine in the cytosol. Diacetylchitobiose-6-phosphate hydrolase, encoded by k141_115_42.
- 2,5-diketo-D-gluconate + H+ + NADPH → 2-Dehydro-L-gulonate + NADP+ in the cytosol. 2,5-diketo-D-gluconate reductase, encoded by k141_136_24 or k141_273_91.
- 2-Dehydro-L-gulonate + H+ + NADH → D-Gluconate + NAD+ in the cytosol. 2-Dehydro-L-gulonate reductase to gluconate (NADH), encoded by k141_107_20.
- 2-Dehydro-L-gulonate + H+ + NADPH → D-Gluconate + NADP+ in the cytosol. 2-Dehydro-L-gulonate reductase to gluconate (NADPH), encoded by k141_107_20.
- 2-Dehydro-L-gulonate + H+ + NADH → L-Idonate + NAD+ in the cytosol. 2-dehydro-L-gulonate reductase (NADH), encoded by k141_107_20.
- 2-Dehydro-L-gulonate + H+ + NADPH → L-Idonate + NADP+ in the cytosol. 2-dehydro-L-gulonate reductase (NADPH), encoded by k141_107_20.
- 2,5-diketo-D-gluconate + H+ + NADH → 5-Dehydro-D-gluconate + NAD+ in the cytosol. 2,5-diketo-D-gluconate reductase (NADH), encoded by k141_107_20.
- 2,5-diketo-D-gluconate + H+ + NADPH → 5-Dehydro-D-gluconate + NADP+ in the cytosol. 2,5-diketo-D-gluconate reductase (NADPH) (EC 1.1.1.215), encoded by k141_107_20.
- ATP + Deoxyribose → 2-Deoxy-D-ribose 5-phosphate + ADP + H+ in the cytosol. Deoxyribokinase (EC 2.7.1.15), encoded by k141_228_26 or k141_86_6.
- 2-Deoxy-D-ribose 5-phosphate → Acetaldehyde + Glyceraldehyde 3-phosphate in the cytosol. Deoxyribose-phosphate aldolase (EC 4.1.2.4), encoded by k141_160_31.
- 2-Deoxy-D-ribose 1-phosphate ⇌ 2-Deoxy-D-ribose 5-phosphate in the cytosol. Phosphopentomutase 2 (deoxyribose) (EC 5.4.2.7), encoded by k141_160_29.
- D-tartrate → H2O + Oxaloacetate in the cytosol. D(-)-tartrate dehydratase (EC 4.2.1.81), encoded by k141_210_1 or k141_47_79 or k141_72_112.
- D-Fructose 1-phosphate + H2O → D-Fructose + Phosphate in the cytosol. D-fructose 1-phosphate phosphatase, encoded by k141_106_106 or k141_164_57 or k141_219_12 or k141_72_34.
- L-Fucose ⇌ L-fuculose in the cytosol. L-fucose isomerase (EC 5.3.1.3), encoded by k141_300_74.
- ATP + L-fuculose → ADP + L-Fuculose 1-phosphate + H+ in the cytosol. L-fuculokinase (EC 2.7.1.51), encoded by k141_300_73.
- H2O + Sucrose 6-phosphate → D-Fructose + D-Glucose 6-phosphate in the cytosol. Beta-fructofuranosidase (EC 3.2.1.26), no gene assigned.
- ATP + D-Fructose 1-phosphate → ADP + D-Fructose 1,6-bisphosphate + H+ in the cytosol. Fructose-1-phosphate kinase (EC 2.7.1.56), encoded by k141_92_22.
- Glycerol 2-phosphate + H2O → Glycerol + Phosphate in the cytosol. Glycerol-2-phosphate phosphatase (EC 3.1.3.19), encoded by k141_303_12.
- Glycerol 2-phosphate + H2O → Glycerol + Phosphate in the periplasm. Glycerol 2-phosphate phosphatase (periplasmic) (EC 3.1.3.19), encoded by k141_253_35 or k141_93_17.
- D-Galactarate → 5-Dehydro-4-deoxy-D-glucarate + H2O in the cytosol. Galactarate dehydratase (EC 4.2.1.42), encoded by k141_7_66 or k141_91_30.
- 5-Dehydro-4-deoxy-D-glucarate → 2-Hydroxy-3-oxopropanoate + Pyruvate in the cytosol. 5-dehydro-4-deoxyglucarate aldolase (EC 4.1.2.20), encoded by k141_91_28.
- Hydroxypyruvate ⇌ 2-Hydroxy-3-oxopropanoate in the cytosol. Hydroxypyruvate isomerase (EC 5.3.1.22), encoded by k141_265_6 or k141_72_81.
- 2-Hydroxy-3-oxopropanoate + H+ + NADH ⇌ (R)-Glycerate + NAD+ in the cytosol. Tartronate semialdehyde reductase (EC 1.1.1.60), encoded by k141_265_5 or k141_91_27.
- L-Galactonate + NAD+ → H+ + NADH + D-Tagaturonate in the cytosol. L-galactonate oxidoreductase (EC 1.1.1.), encoded by k141_160_54.
- D-Galacturonate ⇌ D-Tagaturonate in the cytosol. Glucuronate isomerase (D-galacturonate) (EC 5.3.1.12), encoded by k141_239_6.
- D-Altronate + NAD+ ⇌ H+ + NADH + D-Tagaturonate in the cytosol. Tagaturonate reductase (EC 1.1.1.58), encoded by k141_118_12.
- D-Galactonate → 2-Dehydro-3-deoxy-D-galactonate + H2O in the cytosol. Galactonate dehydratase (EC 4.2.1.140, 4.2.1.6), encoded by k141_219_17.
- 2-Dehydro-3-deoxy-D-galactonate + ATP → 2-Dehydro-3-deoxy-D-galactonate 6-phosphate + ADP + H+ in the cytosol. 2-dehydro-3-deoxygalactonokinase (EC 2.7.1.178, 2.7.1.58), encoded by k141_219_15.
- Beta D-Galactose → D-Galactose in the periplasm. Aldose-1-epimerase (EC 5.1.3.3), encoded by k141_164_126.
- H2O + Melibiose → D-Galactose + D-Glucose in the cytosol. A-galactosidase (melibiose) (EC 3.2.1.22), encoded by k141_164_61 or k141_279_13 or k141_47_81.
- ATP + D-Galactose ⇌ ADP + Alpha-D-Galactose 1-phosphate + H+ in the cytosol. Galactokinase (EC 2.7.1.6), encoded by k141_164_125 or k141_203_48.
- D-Glucarate → 5-Dehydro-4-deoxy-D-glucarate + H2O in the cytosol. Glucarate dehydratase (EC 4.2.1.40), encoded by k141_300_88 or k141_300_89.
- Galactitol 1-phosphate + NAD+ ⇌ H+ + NADH + D-Tagatose 6-phosphate in the cytosol. Galactitol-1-phosphate dehydrogenase (EC 1.1.1.251), encoded by k141_153_32 or k141_203_3 or k141_302_47 or k141_93_22.
- ATP + D-Tagatose 6-phosphate → ADP + H+ + D-Tagatose 1,6-biphosphate in the cytosol. Phosphofructokinase (EC 2.7.1.11, 2.7.1.144, 2.7.1.56), encoded by k141_115_31 or k141_229_2 or k141_7_18.
- Glycolate + Ubiquinone-8 → Glyoxylate + Ubiquinol-8 in the cytosol. Glycolate oxidase, encoded by k141_33_3 or (k141_33_3 and k141_33_4 and k141_33_5).
- Glycolate + Menaquinone 8 → Glyoxylate + Menaquinol 8 in the cytosol. Glycolate oxidase, encoded by k141_33_3 or (k141_33_3 and k141_33_4 and k141_33_5).
- 2-Demethylmenaquinone 8 + Glycolate → 2-Demethylmenaquinol 8 + Glyoxylate in the cytosol. Glycolate oxidase, encoded by k141_33_3 or (k141_33_3 and k141_33_4 and k141_33_5).
- 3-Phosphohydroxypyruvate + H2O → Hydroxypyruvate + Phosphate in the cytosol. 3-phosphohydroxypyruvate phosphatase, encoded by k141_115_120.
- H+ + Hydroxypyruvate + NADH → (R)-Glycerate + NAD+ in the cytosol. Hydroxypyruvate reductase (NADH) (EC 1.1.1.26, 1.1.1.29, 1.1.1.81), encoded by k141_107_20 or k141_134_14 or k141_218_4 or k141_245_112 or k141_300_62.
- H+ + Hydroxypyruvate + NADPH → (R)-Glycerate + NADP+ in the cytosol. Hydroxypyruvate reductase (NADPH) (EC 1.1.1.79, 1.1.1.81), encoded by k141_107_20 or k141_134_14 or k141_245_112.
- Myo-Inositol + O2 ⇌ D-Glucuronate + H2O + H+ in the cytosol. Myo-Inositol:oxygen oxidoreductase (EC 1.13.99.1), encoded by k141_220_154.
- D-Glucuronate ⇌ D-Fructuronate in the cytosol. Glucuronate isomerase (D-glucuronate) (EC 5.3.1.12), encoded by k141_239_6.
- D-Mannonate + NAD+ ⇌ D-Fructuronate + H+ + NADH in the cytosol. Mannonate oxidoreductase (EC 1.1.1.57), encoded by k141_118_39 or k141_16_13.
- H2O + Lactose → D-Galactose + D-Glucose in the cytosol. B-galactosidase (EC 3.2.1.108, 3.2.1.23), encoded by k141_253_3 or k141_48_3 or k141_67_17.
- H2O + Lactose → D-Galactose + D-Glucose in the periplasm. B-galactosidase (EC 3.2.1.108, 3.2.1.23), encoded by k141_67_17.
- L-Lyxose → L-Xylulose in the cytosol. Lyxose isomerase (EC 5.3.1.-), encoded by k141_7_4.
- ATP + L-Xylulose → ADP + H+ + L-Xylulose 5-phosphate in the cytosol. L-xylulokinase (EC 2.7.1.53), encoded by k141_246_25 or k141_308_48.
- D-Malate + NAD+ → CO2 + NADH + Pyruvate in the cytosol. Malate decarboxylating oxidoreductase (decarboxylating) (EC 1.1.1.83), encoded by k141_115_107.
- H2O + 2(alpha-D-Mannosyl-6-phosphate)-D-glycerate → (R)-Glycerate + D-Mannose 6-phosphate in the cytosol. 2-O-alpha-mannosyl-6-phosphate-D-glycerate hydrolase (EC 3.2.1.170), no gene assigned.
- H2O + D-Mannose 6-phosphate → D-Mannose + Phosphate in the cytosol. Mannose 6-phosphate phosphatase, encoded by k141_115_35 or k141_164_57 or k141_219_12 or k141_99_58.
- ATP + D-Mannose → ADP + H+ + D-Mannose 6-phosphate in the cytosol. Hexokinase (D-mannose:ATP) (EC 2.7.1.1, 2.7.1.7), encoded by k141_245_26 or k141_253_46.
- D-Mannose 1-phosphate ⇌ D-Mannose 6-phosphate in the cytosol. Phosphomannomutase (EC 5.4.2.8), encoded by k141_203_45 or k141_69_47.
- H2O + 1-O-methyl-Beta-D-glucuronate → D-Glucuronate + Methanol in the cytosol. 1-O-Methyl-Beta-D-glucuronidase, encoded by k141_255_81.
- Methanol + NAD+ ⇌ Formaldehyde + H+ + NADH in the cytosol. Alcohol dehydrogenase (methanol) (EC 1.1.1.244), encoded by k141_115_40 or k141_246_11 or k141_253_15.
- D-Mannonate → 2-Dehydro-3-deoxy-D-gluconate + H2O in the cytosol. D-mannonate hydrolyase (EC 4.2.1.8), encoded by k141_16_12.
- 2-Oxobutanoate + CoA → Formate + Propanoyl-CoA in the cytosol. 2-Oxobutanoate formate lyase (EC 2.3.1.54), encoded by k141_113_15 or k141_303_60 or k141_49_6 or (k141_113_15 and k141_113_16) or (k141_113_16 and k141_7_56) or (k141_49_6 and k141_49_7) or (k141_49_7 and k141_91_19) or (k141_303_60 and k141_49_6 and k141_49_7).
- Formyl-CoA(4-) + Oxalate ⇌ Formate + Oxalyl-CoA in the cytosol. Formyl-CoA Transferase (EC 2.8.3.16), encoded by k141_174_2.
- H+ + Oxalyl-CoA → CO2 + Formyl-CoA(4-) in the cytosol. Oxalyl-CoA decarboxylase (EC 4.1.1.8), encoded by k141_174_3.
- H+ + NADPH + O2 + Phenylacetyl-CoA → H2O + NADP+ + Ring 1,2-epoxyphenylacetyl-CoA in the cytosol. Ring 1,2-phenylacetyl-CoA epoxidase (NADPH), encoded by k141_164_4.
- Ring 1,2-epoxyphenylacetyl-CoA ⇌ 2-oxepin-2(3H)-ylideneacetyl-CoA in the cytosol. Ring 1,2-epoxyphenylacetyl-CoA isomerase (oxepin-CoA forming), encoded by k141_106_78.
- 2-oxepin-2(3H)-ylideneacetyl-CoA + 2 H2O + NADP+ → 3-oxo-5,6-dehydrosuberyl-CoA + 2 H+ + NADPH in the cytosol. Oxepin-CoA hydrolase/ 3-oxo-5,6-dehydrosuberyl-CoA semialdehyde dehydrogenase (NADP+), no gene assigned.
- 3-oxo-5,6-dehydrosuberyl-CoA + CoA → 2,3-dehydroadipyl-CoA + Acetyl-CoA in the cytosol. 3-oxo-5,6-dehydrosuberyl-CoA thiolase (EC 2.3.1.223), encoded by k141_99_90 or (k141_106_78 and k141_99_90).
- 2,3-dehydroadipyl-CoA + H2O ⇌ (3S)-3-Hydroxyadipyl-CoA in the cytosol. 2,3-dehydroadipyl-CoA hydratase (EC 4.2.1.17), encoded by k141_308_75 or k141_73_52 or k141_99_91.
- Acetoacetate + Acetyl-CoA → Acetoacetyl-CoA + Acetate in the cytosol. Acetyl-CoA:acetoacetyl-CoA transferase (EC 2.8.3.8, 2.8.3.9), encoded by k141_255_2 or (k141_106_31 and k141_106_32).
- Acetyl-CoA + Hexanoate (n-C6:0) → Acetate + Hexanoyl-CoA (n-C6:0CoA) in the cytosol. Acetyl-CoA:hexanoate-CoA transferase (EC 2.8.3.8), encoded by k141_106_31 and k141_106_32.
- 6 H2O + Myo-Inositol hexakisphosphate → Myo-Inositol + 6 Phosphate in the periplasm. Phytase (periplasm), encoded by k141_245_146.
- H+ + D-Lactaldehyde + NADPH → (R)-Propane-1,2-diol + NADP+ in the cytosol. Propane-1,2-diol:NADP+ 1-oxidoreductase (EC 1.1.1), encoded by k141_136_24 or k141_202_5.
- H+ + NADH + O2 + Phenylpropanoate → Cis-3-(3-carboxyethyl)-3,5-cyclohexadiene-1,2-diol + NAD+ in the cytosol. Phenylpropanoate Dioxygenase (EC 1.14.12.19), encoded by k141_303_17 and k141_303_18 and k141_303_19 and k141_303_21.
- Cis-3-(3-carboxyethyl)-3,5-cyclohexadiene-1,2-diol + NAD+ → 3-(2,3-Dihydroxyphenyl)propanoate + H+ + NADH in the cytosol. 2,3-dihydroxyphenylpropionate dehydrogenase (EC 1.3.1.87), encoded by k141_303_20.
- H2O + Alpha-D-Ribose 5-phosphate → Phosphate + D-Ribose in the periplasm. Ribose 5-phosphate phosphatase, encoded by k141_253_35 or k141_93_17.
- L-Rhamnose ⇌ L-Rhamnulose in the cytosol. L-rhamnose isomerase (EC 5.3.1.14), encoded by k141_7_4.
- ATP + L-Rhamnulose → ADP + H+ + L-Rhamnulose 1-phosphate in the cytosol. Rhamnulokinase (EC 2.7.1.5), encoded by k141_7_5.
- H2O + D-Ribulose 5-phosphate → Phosphate + D-Ribulose in the cytosol. Ribulose-5-Phosphate Phosphatase, encoded by k141_106_106.
- H2O + Sucrose → D-Fructose + D-Glucose in the cytosol. Sucrose hydrolyzing enzyme (EC 2.4.1.10, 2.4.1.4, 2.4.1.9, 3.2.1.10, 3.2.1.20, 3.2.1.26, 3.2.1.48), encoded by k141_232_12.
- ATP + D-Tagatose-1-phosphate → ADP + 3 H+ + D-Tagatose 1,6-biphosphate in the cytosol. D Tagatose 1 phosphate kinase, encoded by k141_115_31.
- L-tartrate → H2O + Oxaloacetate in the cytosol. L(+)-tartrate dehydratase (EC 4.2.1.32), encoded by k141_48_17 and k141_48_18.
- 2-Oxoglutarate + O2 + Taurine → Aminoacetaldehyde + CO2 + H+ + Sulfite + Succinate in the cytosol. Taurine dioxygenase (EC 1.14.11.17), encoded by k141_253_23.
- H2O + Trehalose → 2 D-Glucose in the periplasm. Alpha,alpha-trehalase (periplasm) (EC 3.2.1.28), encoded by k141_268_18.
- H2O + UDP-N-acetyl-D-galactosamine → N-Acetyl-D-galactosamine 1-phosphate + 2 H+ + UMP in the periplasm. UDP-N-acetyl-D-galactosamine pyrophosphohydrolase (periplasm) (EC 3.6.1.45), encoded by k141_212_3.
- N-Acetyl-D-galactosamine 1-phosphate + H2O → N-Acetyl-D-galactosamine + Phosphate in the periplasm. N-acetyl-D-galactosamine 1-phosphatase (periplasm) (EC 3.1.3.10), no gene assigned.
- H2O + UDP-N-acetyl-D-glucosamine → N-Acetyl-D-glucosamine 1-phosphate + 2 H+ + UMP in the periplasm. UDP-N-acetyl-D-glucosamine pyrophosphohydrolase (periplasm) (EC 3.6.1.45), encoded by k141_212_3.
- H2O + UDPgalactose → Alpha-D-Galactose 1-phosphate + 2 H+ + UMP in the periplasm. UDPgalactose pyrophosphohydrolase (EC 3.6.1.45), encoded by k141_212_3.
- Alpha-D-Galactose 1-phosphate + H2O → D-Galactose + Phosphate in the periplasm. D-galactose 1-phosphatase (EC 3.1.3.94), encoded by k141_245_133.
- H2O + UDPglucose → D-Glucose 1-phosphate + 2 H+ + UMP in the periplasm. UDPglucose pyrophosphohydrolase (EC 3.6.1.45, 3.6.1.8, 3.6.1.9), encoded by k141_212_3.
- H2O + UDP-D-glucuronate → D-Glucuronate 1-phosphate + 2 H+ + UMP in the periplasm. UDP-D-glucuronate pyrophosphohydrolase (periplasm), encoded by k141_212_3.
- H2O + Uridine → D-Ribose + Uracil in the cytosol. Uridine hydrolase (EC 3.2.2.3), encoded by k141_216_30 or k141_278_15 or k141_308_81.
- FAD + Pentanoyl-CoA ⇌ FADH2 + Pent-2-enoyl-CoA in the cytosol. Acyl-CoA dehydrogenase (pentanoyl-CoA), encoded by k141_273_80 or k141_308_72.
- D-Xylose ⇌ D-Xylulose in the cytosol. Xylose isomerase (EC 5.3.1.5), encoded by k141_107_34.
- ATP + D-Xylulose → ADP + H+ + D-Xylulose 5-phosphate in the cytosol. Xylulokinase (EC 2.7.1.17), encoded by k141_107_33 or k141_308_48.
- Gamma-glutamyl-gamma-butyraldehyde + H2O + NADP+ ⇌ Gamma-glutamyl-gamma aminobutyric acid + 2 H+ + NADPH in the cytosol. Gamma-glutamyl-gamma aminobutyric acid dehydrogenase (EC 1.2.1.-), encoded by k141_281_51.
- Gamma-glutamyl-gamma aminobutyric acid + H2O → 4-Aminobutanoate + L-Glutamate in the cytosol. Gamma-glutamyl-gamma-aminobutyric acid hydrolase (EC 3.5.1.94), encoded by k141_281_49.
- ATP + L-Glutamate + Putrescine → ADP + Gamma-glutamyl-putrescine + H+ + Phosphate in the cytosol. Gamma glutamyl putrescine synthase (EC 6.3.1.11), encoded by k141_281_48.
- Gamma-glutamyl-putrescine + H2O + O2 → Gamma-glutamyl-gamma-butyraldehyde + Hydrogen peroxide + Ammonium in the cytosol. Gamma glutamyl putrescine oxidase, encoded by k141_281_52.

Genes: k141_7_29, k141_136_23, k141_107_20, k141_253_9, k141_253_6, k141_72_120, k141_300_31, k141_115_228, k141_246_34, k141_115_42, k141_118_24, k141_134_24, k141_72_55, k141_255_2, k141_106_31, k141_106_32, k141_47_135, k141_284_25, k141_69_3, k141_278_15, k141_308_81, k141_278_31, k141_91_39, k141_115_40, k141_246_11, k141_253_15, k141_162_22, k141_165_10, k141_197_1, k141_246_13, k141_303_24, k141_113_12, k141_145_33, k141_281_51, k141_115_54, k141_284_43, k141_72_4, k141_136_17, k141_202_5, k141_265_15, k141_253_35, k141_72_34, k141_47_117, k141_47_110, k141_128_17, k141_128_18, k141_47_116, k141_239_7, k141_220_74, k141_69_5, k141_69_6, k141_300_74, k141_308_49, k141_47_12, k141_106_30, k141_115_138, k141_151_46, k141_165_21, k141_203_11, k141_281_32, k141_304_5, k141_304_9, k141_92_13, k141_303_17, k141_303_18, k141_303_19, k141_303_21, k141_216_30, k141_219_15, k141_275_3, k141_304_6, k141_86_6, k141_219_16, k141_308_75, k141_73_52, k141_99_91, k141_268_15, k141_268_16, k141_284_14, k141_268_17, k141_284_13, k141_303_20, k141_253_7, k141_106_60, k141_136_24, k141_273_91, k141_228_26, k141_160_31, k141_210_1, k141_47_79, k141_72_112, k141_106_106, k141_164_57, k141_219_12, k141_99_58, k141_300_73, k141_300_76, k141_47_6, k141_72_80, k141_174_2, k141_92_22, k141_303_12, k141_93_17, k141_302_55, k141_278_29, k141_73_1, k141_278_32, k141_69_76, k141_245_133, k141_7_66, k141_91_30, k141_160_54, k141_219_17, k141_164_125, k141_203_48, k141_164_126, k141_164_61, k141_279_13, k141_47_81, k141_115_35, k141_281_49, k141_281_52, k141_281_48, k141_91_28, k141_300_88, k141_300_89, k141_153_32, k141_203_3, k141_302_47, k141_93_22, k141_211_28, k141_220_168, k141_7_51, k141_33_3, k141_33_4, k141_33_5, k141_72_122, k141_7_28, k141_220_97, k141_29_32, k141_239_6, k141_245_26, k141_253_46, k141_115_80, k141_162_17, k141_253_8, k141_253_11, k141_265_6, k141_72_81, k141_115_120, k141_134_14, k141_218_4, k141_245_112, k141_300_62, k141_220_154, k141_246_24, k141_47_8, k141_253_3, k141_48_3, k141_67_17, k141_145_9, k141_300_77, k141_7_4, k141_246_4, k141_115_107, k141_203_44, k141_210_2, k141_118_39, k141_16_13, k141_308_72, k141_45_13, k141_214_35, k141_255_81, k141_164_110, k141_281_22, k141_285_19, k141_232_12, k141_220_75, k141_134_5, k141_134_7, k141_16_12, k141_113_15, k141_303_60, k141_49_6, k141_113_16, k141_7_56, k141_49_7, k141_91_19, k141_134_4, k141_174_3, k141_99_90, k141_106_78, k141_164_4, k141_115_31, k141_229_2, k141_7_18, k141_203_45, k141_220_169, k141_278_42, k141_281_63, k141_302_51, k141_69_47, k141_245_146, k141_113_9, k141_115_202, k141_73_4, k141_91_20, k141_160_29, k141_220_37, k141_113_4, k141_151_4, k141_73_5, k141_308_48, k141_220_43, k141_246_22, k141_308_50, k141_7_5, k141_7_3, k141_72_44, k141_118_12, k141_48_17, k141_48_18, k141_253_23, k141_91_41, k141_162_13, k141_91_34, k141_229_3, k141_115_201, k141_281_62, k141_144_3, k141_268_18, k141_265_5, k141_91_27, k141_212_3, k141_164_123, k141_203_52, k141_302_45, k141_164_124, k141_273_80, k141_246_23, k141_47_7, k141_107_34, k141_107_33, k141_246_25

Subsystem: Alternate Carbon Metabolism